One subsystem of Gut microbiome atlas model msp_0028, a genome-scale metabolic model of Parabacteroides goldsteinii (metagenomic species pangenome msp_0028): 8 reactions.
The model file names no subsystems; reactions are grouped by the subsystem or pathway that their identifiers have in BiGG, VMH, KEGG or MetaCyc, so a group may be only a fragment of its pathway.

1. 1,2-Dichloroethane halidohydrolase, EC 3.8.1.5
   H2O + Dutch liquid <=> H+ + Cl- + 2-Chloroethanol  (cytosol)

2. trans-1,3-Dichloropropene chlorohydrolase, EC 3.8.1.5
   H2O + trans-1,3-Dichloropropene <=> H+ + Cl- + trans-3-Chloro-2-propene-1-ol  (cytosol)

3. cis-1,3-Dichloropropene chlorohydrolase, EC 3.8.1.5
   H2O + cis-1,3-Dichloropropene <=> H+ + Cl- + cis-3-Chloro-2-propene-1-ol  (cytosol)

4. cis-3-Chloro-2-propene-1-ol:NAD+ oxidoreductase, EC 1.1.1.1
   NAD + cis-3-Chloro-2-propene-1-ol <=> NADH + H+ + cis-3-Chloroallyl aldehyde  (cytosol)

5. rxn06890, EC 1.2.1.3
   H2O + cis-3-Chloroallyl aldehyde => 3 H+ + cis-3-Chloroacrylic acid  (cytosol)

6. trans-3-Chloro-2-propene-1-ol:NAD+ oxidoreductase, EC 1.1.1.1
   NAD + trans-3-Chloro-2-propene-1-ol <=> NADH + H+ + 3-Chloroallyl aldehyde  (cytosol)

7. rxn03552, EC 1.2.1.3
   H2O + 3-Chloroallyl aldehyde => 3 H+ + trans-3-Chloroacrylic acid  (cytosol)

8. Chloroacetaldehyde:NAD+ oxidoreductase, EC 1.2.1.3
   H2O + NAD + 2-Chloroethanal => NADH + 2 H+ + Chloroacetic acid  (cytosol)

Subsystem: Chloroalkane and chloroalkene degradation